AGORA 1.03 Streptococcus uberis 0140J: Methionine and cysteine metabolism
Organism: Streptococcus uberis 0140J
13 reactions and 10 genes.

1. S-adenosylhomocysteine nucleosidase reversible, EC 3.2.2.9
   S-Adenosyl-L-homocysteine + H2O ⇌ Adenine + S-Ribosyl-L-homocysteine  (cytosol)
   Genes: g.405.peg.1455 and g.405.peg.1455

2. ribosylhomocysteinase
   H2O + S-Ribosyl-L-homocysteine → L-homocysteine + D-ribose  (cytosol)

3. Cystathionine Beta-Synthase, EC 4.2.1.22
   L-homocysteine + L-serine → L-cystathionine + H2O  (cytosol)

4. Cystathionine G-Lyase, EC 4.4.1.1
   L-cystathionine + H2O → 2-Oxobutanoate + L-cysteine + Ammonium  (cytosol)

5. Cysteine Desulfhydrase, EC 4.4.1.1, 4.4.1.28, 4.4.1.8
   L-cysteine + H2O → Hydrogen sulfide + Ammonium + pyruvate  (cytosol)
   Genes: g.405.peg.234

6. cysteine synthase, EC 2.5.1.47, 2.5.1.65
   O-Acetyl-L-serine + Hydrogen sulfide → acetate + L-cysteine + H+  (cytosol)
   Genes: 218495.3.peg.1264

7. cysteine synthase (Thiosulfate)
   O-Acetyl-L-serine + Reduced thioredoxin + thiosulfate(2-) ⇌ acetate + L-cysteine + H+ + Sulfite + Oxidized thioredoxin  (cytosol)
   Genes: 218495.3.peg.1264

8. cystathionine b-lyase, EC 4.4.1.8
   L-cystathionine + H2O → L-homocysteine + Ammonium + pyruvate  (cytosol)
   Genes: 218495.3.peg.1033

9. S-ribosylhomocysteine cleavage enzyme, EC 4.4.1.21
   S-Ribosyl-L-homocysteine → 4,5-dihydroxy-2,3-pentanedione + L-homocysteine  (cytosol)
   Genes: g.405.peg.968

10. 3-Mercaptolactate:NAD+ Oxidoreductase
   3-Mercaptolactate + NAD+ ⇌ H+ + 3-mercaptopyruvate + NADH  (cytosol)
   Genes: g.405.peg.1489

11. Methionine Adenosyltransferase, EC 2.5.1.6
   ATP + H2O + L-methionine → S-Adenosyl-L-methionine + phosphate + Diphosphate  (cytosol)
   Genes: g.405.peg.532

12. Serine acetyltransferase (EC 2.3.1.30)
   Acetyl-CoA + L-serine → O-Acetyl-L-serine + CoA  (cytosol)
   Genes: 218495.3.peg.232

13. L-Serine Ammonia-Lyase Ec:4.3.1.17
   L-serine → Ammonium + pyruvate  (cytosol)
   Genes: g.405.peg.425 and g.405.peg.139